1958780.3 (emmamglass/ProbioticsAndWomensHealth): Glycolysis / Gluconeogenesis
Organism: Clostridium merdae
22 reactions and 33 genes.
The model file names no subsystems; reactions are grouped by the subsystem or pathway that their identifiers have in BiGG, VMH, KEGG or MetaCyc, so a group may be only a fragment of its pathway.
Identifiers like rch:RUM_16750 are KEGG genes, often of other species, which seem to stand in for this genome's matching genes.

- 3-Phosphoglycerate ⇌ 2-Phospho-D-glycerate in the cytosol. 2-Phospho-D-glycerate 2,3-phosphomutase (EC 5.4.2.1, 5.4.2.11, 5.4.2.12), encoded by rch:RUM_16750 or capr:EQM14_04970 or cbz:Cbs_3168.
- 2-Phospho-D-glycerate ⇌ H2O + Phosphoenolpyruvate in the cytosol. 14-3-2-protein (EC 4.2.1.11), encoded by arf:AR1Y2_0982.
- ADP + Phosphoenolpyruvate + H+ ⇌ ATP + Pyruvate in the cytosol. ATP:pyruvate 2-O-phosphotransferase (EC 2.7.1.40), encoded by capr:EQM14_07490.
- Pyruvate + TPP + H+ → CO2 + 2-Hydroxyethyl-ThPP in the cytosol. pyruvate dehydrogenase E1 component alpha subunit (EC 1.2.4.1, 2.2.1.6, 4.1.1.1), encoded by rbp:B6259_09735 or rbp:B6259_01630 or ova:OBV_15910 or rbp:B6259_01625 or rbp:B6259_09740.
- L-Lactate + NAD ⇌ NADH + Pyruvate + H+ in the cytosol. (S)-Lactate:NAD+ oxidoreductase (EC 1.1.1.27), encoded by ccel:CCDG5_1474.
- CoA + Pyruvate + 2 Oxidizedferredoxin ⇌ CO2 + Acetyl-CoA + H+ + 2 Reducedferredoxin in the cytosol. pyruvate synthase (EC 1.2.7.-, 1.2.7.1), encoded by cth:Cthe_3120 or capr:EQM14_15555.
- Oxaloacetate + GTP ⇌ CO2 + GDP + Phosphoenolpyruvate in the cytosol. Gtp:Oxaloacetate Carboxy-Lyase (Adding Gtp;Phosphoenolpyruvate-Forming) (EC 4.1.1.32), encoded by capr:EQM14_15440.
- ATP + CoA + Acetate → PPi + AMP + Acetyl-CoA + H+ in the cytosol. Acetyl-Coa Synthetase (EC 6.2.1.1), encoded by msv:Mesil_1587.
- ATP + ALPHA-D-GLUCOSE ⇌ 6-O-phosphonato-alpha-D-glucopyranose + ADP + H+ in the cytosol. ATP:alpha-D-glucose 6-phosphotransferase (EC 2.7.1.1, 2.7.1.2), encoded by toc:Toce_1809 or myl:C3E77_01360 or capr:EQM14_11180.
- 6-O-phosphonato-alpha-D-glucopyranose ⇌ 6-O-phosphonato-beta-D-fructofuranose in the cytosol. RXN-6182 (EC 5.3.1.9), encoded by rbp:B6259_04830.
- 6-O-phosphonato-beta-D-fructofuranose + ATP ⇌ 1,6-di-O-phosphonato-beta-D-fructofuranose + ADP + H+ in the cytosol. 6-phosphofructokinase (EC 2.7.1.11), encoded by ruk:A4V00_18900 or rbp:B6259_07215.
- 1,6-di-O-phosphonato-beta-D-fructofuranose ⇌ Glycerone-phosphate + Glyceraldehyde3-phosphate in the cytosol. 1,6-Diphosphofructose aldolase (EC 4.1.2.13), encoded by dov:DSCO28_33870 or capr:EQM14_00460.
- Glyceraldehyde3-phosphate ⇌ Glycerone-phosphate in the cytosol. Triosephosphate Isomerase (EC 5.3.1.1), encoded by rbp:B6259_09110.
- NAD + Phosphate + Glyceraldehyde3-phosphate ⇌ NADH + H+ + 1,3-Bisphospho-D-glycerate in the cytosol. 3-phosphoglyceraldehyde dehydrogenase (EC 1.2.1.12, 1.2.1.59), encoded by capr:EQM14_05035.
- ATP + 3-Phosphoglycerate ⇌ 1,3-Bisphospho-D-glycerate + ADP in the cytosol. 3-PGK (EC 2.7.2.3), encoded by dsd:GD606_04755 or hsc:HVS_12180.
- H2O + 1,6-di-O-phosphonato-beta-D-fructofuranose ⇌ Phosphate + 6-O-phosphonato-beta-D-fructofuranose in the cytosol. D-fructose 1,6-diphosphatase (EC 3.1.3.11), encoded by eha:Ethha_1966.
- ATP + beta-D-Glucose ⇌ ADP + H+ + beta-D-Glucose 6-phosphate in the cytosol. Glucokinase (EC 2.7.1.1, 2.7.1.2), encoded by toc:Toce_1809 or myl:C3E77_01360 or capr:EQM14_11180.
- D-glucose-6-phosphate ⇌ beta-D-Glucose 6-phosphate in the cytosol. Glucose-6-Phosphate Isomerase (EC 5.1.3.15, 5.3.1.9), encoded by rbp:B6259_04830.
- beta-D-Glucose 6-phosphate ⇌ D-fructose-6-phosphate in the cytosol. Glucose-6-Phosphate Isomerase (EC 5.3.1.9), encoded by rbp:B6259_04830.
- Ethanol + NAD ⇌ NADH + H+ + Acetaldehyde in the cytosol. ALCOHOL-DEHYDROG-RXN (EC 1.1.1.1, 1.1.1.71), encoded by bpw:WESB_2104 or cpy:Cphy_3925 or rle:pRL100135.
- Glucose-1-phosphate ⇌ D-glucose-6-phosphate in the cytosol. Phosphoglucomutase (EC 5.4.2.2, 5.4.2.5), encoded by salx:SALLE_v1c03860 or capr:EQM14_15855.
- Oxaloacetate + ITP → CO2 + Phosphoenolpyruvate + IDP in the cytosol. Itp:Oxaloacetate Carboxy-Lyase (Adding Itp; Phosphoenolpyruvate-Forming) (EC 4.1.1.32), encoded by capr:EQM14_15440.